AGORA2 Streptococcus pneumoniae NorthCarolina6A 23: Phenylalanine metabolism
Organism: Streptococcus pneumoniae NorthCarolina6A 23
11 reactions and 12 genes.

- D-Erythrose 4-phosphate + Water + Phosphoenolpyruvate => 2-Dehydro-3-deoxy-D-arabino-heptonate 7-phosphate + hydrogenphosphate in the cytosol. 3-deoxy-D-arabino-heptulosonate 7-phosphate synthetase (EC 4.1.2.15), encoded by unknown gene and (SPAR146_RS11590 or SPAR146_RS11585) and unknown gene.
- 2-Dehydro-3-deoxy-D-arabino-heptonate 7-phosphate => 3-Dehydroquinate + hydrogenphosphate in the cytosol. 3-dehydroquinate synthase (EC 4.2.3.4), encoded by SPAR146_RS10130.
- 3-Dehydroquinate => 3-Dehydroshikimate + Water in the cytosol. 3-dehydroquinate dehydratase, irreversible (EC 4.2.1.10), encoded by SPAR146_RS10140.
- 3-Dehydroshikimate + proton + Nicotinamide adenine dinucleotide phosphate - reduced <=> Nicotinamide adenine dinucleotide phosphate + Shikimate in the cytosol. shikimate dehydrogenase (EC 1.1.1.25), encoded by SPAR146_RS10135.
- ATP + Shikimate => ADP + proton + Shikimate 5-phosphate in the cytosol. shikimate kinase (EC 2.7.1.71), encoded by 760887.3.1387_1.peg.
- Phosphoenolpyruvate + Shikimate 5-phosphate <=> 5-O-(1-Carboxyvinyl)-3-phosphoshikimate + hydrogenphosphate in the cytosol. 3-phosphoshikimate 1-carboxyvinyltransferase (EC 2.5.1.19), encoded by 760887.3.1388_6.peg.
- 5-O-(1-Carboxyvinyl)-3-phosphoshikimate => chorismate + hydrogenphosphate in the cytosol. chorismate synthase (EC 4.2.3.5), encoded by 760887.3.1391_9.peg.
- chorismate => Prephenate in the cytosol. chorismate mutase (EC 5.4.99.5), encoded by 760887.3.1320_10.peg.
- L-Arogenate + Oxaloacetate <=> L-aspartate + Prephenate in the cytosol. L-arogenate:2-oxoglutarate aminotransferase (EC 2.6.1.57), encoded by 760887.3.1551_21.peg or 760887.3.86_18.peg.
- proton + Prephenate => Carbon dioxide + Water + keto-phenylpyruvate in the cytosol. prephenate dehydratase (EC 4.2.1.51), encoded by 760887.3.1386_13.peg.
- 2-Oxoglutarate + L-phenylalanine <=> L-glutamate + keto-phenylpyruvate in the cytosol. Phenylalanine Transaminase (EC 2.6.1.1, 2.6.1.42, 2.6.1.5, 2.6.1.57, 2.6.1.58, 2.6.1.9), encoded by 760887.3.1551_21.peg or 760887.3.86_18.peg.

Genes: 760887.3.1320_10.peg, 760887.3.1391_9.peg, SPAR146_RS11590, SPAR146_RS11585, SPAR146_RS10130, SPAR146_RS10140, 760887.3.1551_21.peg, 760887.3.86_18.peg, 760887.3.1386_13.peg, 760887.3.1388_6.peg, SPAR146_RS10135, 760887.3.1387_1.peg